PEP-dependent transporter in an organism or community that the file does not name
Subsystem of P2_G9 (Mvgnu/glyclact), a genome-scale metabolic model of an organism or community that the file does not name. It holds 4 reactions and 7 genes.
The model file names no subsystems; reactions are grouped by the subsystem or pathway that their identifiers have in BiGG, VMH, KEGG or MetaCyc, so a group may be only a fragment of its pathway.

reaction | equation | compartment | EC | gene rule | PMID
CELLBpts_2 | Cellobiose [extracellular space] + 2 H+ [cytosol] + Phosphoenolpyruvate [cytosol] -> Cellobiose 6 phosphate C12H21O14P [cytosol] + Pyruvate [cytosol] | several | - | KEHDBFFF_01622 or KEHDBFFF_02451 or KEHDBFFF_04748 or (KEHDBFFF_02450 and KEHDBFFF_02451) | -
GLCADpts | Alpha D-glucose [extracellular space] + Phosphoenolpyruvate [cytosol] -> Alpha-D-glucose 6 phosphate [cytosol] + Pyruvate [cytosol] | several | - | KEHDBFFF_00218 or KEHDBFFF_03900 | -
D-sorbitol transport via PEP:Pyr PTS | Phosphoenolpyruvate [cytosol] + D-Sorbitol [extracellular space] -> Pyruvate [cytosol] + D-Sorbitol 6-phosphate [cytosol] | several | - | KEHDBFFF_01607 | -
UACCpts | H2O [cytosol] + Phosphoenolpyruvate [cytosol] + UDP-N-acetyl-3-O-(1-carboxyvinyl)-D-glucosamine [extracellular space] -> 3 H+ [cytosol] + Phosphate [cytosol] + Pyruvate [cytosol] + UDP-N-acetyl-3-O-(1-carboxyvinyl)-D-glucosamine [cytosol] | several | - | - | -